filtered-Reactions.tbl (DriesClose/Validation-PaRMMoSaHN): pyruvate fermentation to ethanol III
Organism: an organism or community that the file does not name
17 reactions and 5 genes.

1. Ethanol:NAD+ oxidoreductase (rxn00543_c0), EC 1.1.1.1
   NAD + Ethanol <=> H+ + NADH + Acetaldehyde  (cytosol)
   Genes: EABAIN_11850

2. Glycerol:NAD+ oxidoreductase (rxn00763_c0), EC 1.1.1.1
   NAD + Glycerol <=> H+ + NADH + D-Glyceraldehyde  (cytosol)
   Genes: EABAIN_01540 or EABAIN_01890 or EABAIN_06590 or EABAIN_10490 or EABAIN_11850

3. Retinol:NAD+ oxidoreductase (rxn01530_c0), EC 1.1.1.1
   NAD + Retinol <=> H+ + NADH + Retinal  (cytosol)
   Genes: EABAIN_11850

4. Propane-1,3-diol:NAD+ 1-oxidoreductase (rxn01710_c0), EC 1.1.1.1
   H+ + NADH + Propanal <=> NAD + Optal  (cytosol)
   Genes: EABAIN_11850

5. Phenylethylalcohol:NAD+ oxidoreductase (rxn01902_c0), EC 1.1.1.1
   NAD + 2-phenylethanol <=> H+ + NADH + alpha-Tolualdehyde  (cytosol)
   Genes: EABAIN_11850

6. 4-Hydroxyphenylethanol:NAD+ oxidoreductase (rxn02996_c0), EC 1.1.1.1
   NAD + Tyrosol <=> H+ + NADH + 4-Hydroxyphenylacetaldehyde  (cytosol)
   Genes: EABAIN_11850

7. rxn03282 (rxn03282_c0), EC 1.1.1.1
   NAD + 5beta-Cholestane-3alpha,7alpha,26-triol <=> H+ + NADH + 3alpha,7alpha-Dihydroxy-5beta-cholestan-26-al  (cytosol)
   Genes: EABAIN_11850

8. 3,4-Dihydroxyphenylethyleneglycol:NAD+ oxidoreductase (rxn03333_c0), EC 1.1.1.1
   NAD + 3,4-Dihydroxyphenylethyleneglycol <=> H+ + NADH + 3,4-Dihydroxymandelaldehyde  (cytosol)
   Genes: EABAIN_11850

9. 3-Methylbutanol:NAD(P) oxidoreductase (rxn03955_c0), EC 1.1.1.1
   NAD + Isoamyl alcohol <=> H+ + NADH + 3-Methylbutanal  (cytosol)
   Genes: EABAIN_11850

10. 1-hydroxymethylnaphthalene:NAD+ oxidoreductase (rxn04726_c0), EC 1.1.1.1
   NAD + 1-Naphthalenemethanol <=> H+ + NADH + 1-Naphthaldehyde  (cytosol)
   Genes: EABAIN_11850

11. (2-naphthyl)methanol:NAD+ oxidoreductase (rxn04736_c0), EC 1.1.1.1
   NAD + (2-Naphthyl)methanol <=> H+ + NADH + 2-Naphthaldehyde  (cytosol)
   Genes: EABAIN_11850

12. Trichloroethanol:NAD+ oxidoreductase (rxn04908_c0), EC 1.1.1.1
   H+ + NADH + Chloral hydrate => H2O + NAD + Trichloroethanol  (cytosol)
   Genes: EABAIN_11850

13. alcophosphamide:NAD+ oxidoreductase (rxn11809_c0), EC 1.1.1.1
   H+ + NADH + Aldophosphamide <=> NAD + Alcophosphamide  (cytosol)
   Genes: EABAIN_11850

14. 2-phenyl-1,3-propanediol monocarbamate:NAD+ oxidoreductase (rxn11834_c0), EC 1.1.1.1
   NAD + 2-Phenyl-1,3-propanediol monocarbamate <=> H+ + NADH + 3-Carbamoyl-2-phenylpropionaldehyde  (cytosol)
   Genes: EABAIN_11850

15. 4-hydroxy-5-phenyltetrahydro-1,3-oxazin-2-one:NAD+ oxidoreductase (rxn11838_c0), EC 1.1.1.1
   NAD + 4-Hydroxy-5-phenyltetrahydro-1,3-oxazin-2-one <=> H+ + NADH + 5-Phenyl-1,3-oxazinane-2,4-dione  (cytosol)
   Genes: EABAIN_11850

16. trans-3-Chloro-2-propene-1-ol:NAD+ oxidoreductase (rxn14054_c0), EC 1.1.1.1
   NAD + trans-3-Chloro-2-propene-1-ol <=> H+ + NADH + 3-Chloroallyl aldehyde  (cytosol)
   Genes: EABAIN_11850

17. cis-3-Chloro-2-propene-1-ol:NAD+ oxidoreductase (rxn14089_c0), EC 1.1.1.1
   NAD + cis-3-Chloro-2-propene-1-ol <=> H+ + NADH + cis-3-Chloroallyl aldehyde  (cytosol)
   Genes: EABAIN_11850